Pathway: beta-Alanine metabolism - Micromonospora sp. B006
KEGG pathway micb00410
Organism: Micromonospora sp. B006 (Prokaryotes > Bacteria > Actinomycetota > Micromonospora)
Genes are placed on KEGG's reference pathway by orthology. The organism may not use every step.
Class: Metabolism > Metabolism of other amino acids

Reactions
  Propanoyl-CoA <=> Propenoyl-CoA. Propanoyl-CoA + Oxygen <=> Propenoyl-CoA + Hydrogen peroxide (R12356, EC 1.3.3.6). Catalysed by acyl-CoA oxidase: MicB006_2887.
  Propenoyl-CoA <=> 3-Hydroxypropionyl-CoA. 3-Hydroxypropionyl-CoA <=> Propenoyl-CoA + H2O (R03045, EC 4.2.1.17). Catalysed by enoyl-CoA hydratase: MicB006_1275; 3-hydroxyacyl-CoA dehydrogenase / enoyl-CoA hydratase / 3-hydroxybutyryl-CoA epimerase: MicB006_5206.
  3-Oxopropanoate => Acetyl-CoA. 3-Oxopropanoate + CoA + NAD+ <=> Acetyl-CoA + CO2 + NADH + H+ (R00705, EC 1.2.1.18, 1.2.1.27). Catalysed by malonate-semialdehyde dehydrogenase (acetylating) / methylmalonate-semialdehyde dehydrogenase: MicB006_4095.
  3-Oxopropanoate => Acetyl-CoA. 3-Oxopropanoate + CoA + NADP+ <=> Acetyl-CoA + CO2 + NADPH + H+ (R00706, EC 1.2.1.18). Catalysed by malonate-semialdehyde dehydrogenase (acetylating) / methylmalonate-semialdehyde dehydrogenase: MicB006_4095.
  beta-Alanine <=> 3-Oxopropanoate. beta-Alanine + 2-Oxoglutarate <=> 3-Oxopropanoate + L-Glutamate (R00908, EC 2.6.1.19, 2.6.1.55). Catalysed by 4-aminobutyrate aminotransferase: MicB006_3207; 4-aminobutyrate aminotransferase / (S)-3-amino-2-methylpropionate transaminase / 5-aminovalerate transaminase: MicB006_1028, MicB006_2064; taurine---2-oxoglutarate transaminase: MicB006_4096.
  beta-Alanine => Pantothenate. ATP + (R)-Pantoate + beta-Alanine <=> AMP + Diphosphate + Pantothenate (R02473, EC 6.3.2.1). Catalysed by pantoate--beta-alanine ligase: MicB006_1904.
  L-Aspartate => beta-Alanine. L-Aspartate <=> beta-Alanine + CO2 (R00489, EC 4.1.1.11). Catalysed by aspartate 1-decarboxylase: MicB006_1903.
  3-Ureidopropionate <=> beta-Alanine. 3-Ureidopropionate + H2O <=> beta-Alanine + CO2 + Ammonia (R00905, EC 3.5.1.6). Catalysed by beta-ureidopropionase / N-carbamoyl-L-amino-acid hydrolase: MicB006_1197.
  3-Aminopropanal => beta-Alanine. 3-Aminopropanal + NAD+ + H2O <=> beta-Alanine + NADH + H+ (R00904, EC 1.2.1.3). Catalysed by aldehyde dehydrogenase (NAD+): MicB006_0841, MicB006_5347.
  4-Aminobutyraldehyde => 4-Aminobutanoate. 4-Aminobutyraldehyde + NAD+ + H2O <=> 4-Aminobutanoate + NADH + H+ (R02549, EC 1.2.1.3). Catalysed by aldehyde dehydrogenase (NAD+): MicB006_0841, MicB006_5347.

Compounds on the reference map, across all species
Acetyl-CoA; L-Aspartate; Malonyl-CoA; beta-Alanine; Propanoyl-CoA; Uracil; L-Histidine; 3-Oxopropanoate; Spermidine; 4-Aminobutanoate; Malonate; Carnosine; 5,6-Dihydrouracil; 4-Aminobutyraldehyde; Spermine; Propynoate; Pantothenate; Propenoyl-CoA; 1,3-Diaminopropane; 3-Hydroxypropanoate; N-Acetyl-beta-alanine; beta-Alanyl-N(pi)-methyl-L-histidine; beta-Alanyl-CoA; 3-Ureidopropionate; D-4'-Phosphopantothenate; Quinolinate; beta-Alanyl-L-arginine; beta-Alanyl-L-lysine; 3-Aminopropanal; 3-Hydroxypropionyl-CoA; beta-Nitropropanoate; 3-Aminopropiononitrile

Related pathways
  Fatty acid biosynthesis; Pyrimidine metabolism; Alanine, aspartate and glutamate metabolism; Arginine and proline metabolism; Cyanoamino acid metabolism; Propanoate metabolism; Pantothenate and CoA biosynthesis
